Context-specific HBEC model from Recon3D via FASTCORE (MSBIDynamics/HMPV-Host-VBOF): Vitamin B2 metabolism
Organism: Homo sapiens
7 reactions and 10 genes.

reaction | equation | compartment | EC | gene rule | PMID
FAD Diphosphatase | H2O + FAD -> 2 H+ + Flavin Mononucleotide + AMP | cytoplasm | 3.6.1.9 | ENPP1 or ENPP3 | 1315502
Acid Phosphatase (FMN) | H2O + Flavin Mononucleotide -> Orthophosphate + Riboflavin | cytoplasm | 3.1.3.2 | ACP1 or ACP1 or ACP1 or ACP3 or ACP6 or ACP5 | 8522318
Riboflavin Kinase | ATP + Riboflavin -> H+ + ADP + Flavin Mononucleotide | cytoplasm | 2.7.1.26 | RFK | -
FMN Adenylyltransferase | H+ + ATP + Flavin Mononucleotide -> Diphosphate + FAD | cytoplasm | 2.7.7.2 | FLAD1 or FLAD1 | 16643857, 17049878
Ferroxidase | Oxygen + 4 H+ + 4 Iron (Fe2+) -> 2 H2O + 4 Iron (Fe3+) | cytoplasm | 1.16.3.1 | HEPH | -
5-Nucleotidase (dTMP) | H2O + Nicotinamide Ribotide -> Orthophosphate + N-Ribosylnicotinamide | cytoplasm | 3.1.3.35, 3.1.3.5, 3.1.3.89 | - | 21749716
FADH2:NADP+ Oxidoreductase | H+ + NADPH + FAD -> NADP+ + FADH2 | cytoplasm | 1.5.1.30 | BLVRB | 10620517

Genes: ACP1, ACP3, ACP6, ACP5, ENPP1, ENPP3, HEPH, FLAD1, RFK, BLVRB